Geraniol degradation in Methylocystis parvus
Subsystem of Methylocystis_parvus (xinlia/BuildGEM), a genome-scale metabolic model of Methylocystis parvus. It holds 4 reactions and 2 genes.
The model file names no subsystems; reactions are grouped by the subsystem or pathway that their identifiers have in BiGG, VMH, KEGG or MetaCyc, so a group may be only a fragment of its pathway.

1. rxn07875, EC 1.2.1.-, 1.2.1.86
   H2O + NAD + Geranial <=> NADH + 2 H+ + Geranic acid  (cytosol_0)

2. rxn07876, EC 1.2.1.-
   H2O + NAD + (R)-(+)-Citronellal <=> NADH + 2 H+ + Citronellate  (cytosol_0)
   Genes: 6666666.378008.peg.2268

3. rxn07885, EC 1.2.1.-
   H2O + NAD + (S)-(-)-Citronellal <=> NADH + 2 H+ + Citronellate  (cytosol_0)

4. 3-hydroxy-5-methylhex-4-enoyl-CoA:NAD+ oxidoreductase, EC 1.1.1.35
   NAD + 3-Hydroxy-5-methylhex-4-enoyl-CoA <=> NADH + H+ + 5-Methyl-3-oxo-4-hexenoyl-CoA  (cytosol_0)
   Genes: 6666666.378008.peg.4118

Genes: 6666666.378008.peg.2268, 6666666.378008.peg.4118